Cardiolipin Biosynthesis CL(10:0/14:0/14:0/i-20:0) (SMP0177447, PW179139)

Organism: Homo sapiens
Category: Metabolite Pathway / Metabolic

Reactions among these elements
1. Dihydroxyacetone phosphate + NADH => Glycerol 3-phosphate + NAD; catalyst: Glycerol-3-phosphate dehydrogenase [NAD(+)], cytoplasmic (GPD1)
2. Decanoyl-CoA + Glycerol 3-phosphate => Coenzyme A + LysoPA(10:0/0:0); catalyst: Glycerol-3-phosphate acyltransferase (GPAM), glycerol-3-phosphate acyltransferase
3. LysoPA(10:0/0:0) + Tetradecanoyl-CoA  => Coenzyme A + PA(10:0/14:0); catalyst: 1-Acyl-sn-glycerol-3-phosphate acyltransferase epsilon

Proteins
Glycerol-3-phosphate dehydrogenase [NAD(+)], cytoplasmic (GPD1, P21695); 1-Acyl-sn-glycerol-3-phosphate acyltransferase epsilon (AGPAT5, Q9NUQ2); Phosphatidate cytidylyltransferase 2 (CDS2, O95674); CDP-diacylglycerol--glycerol-3-phosphate 3-phosphatidyltransferase, mitochondrial (PGS1, Q32NB8); Phosphatidylglycerophosphatase and protein-tyrosine phosphatase 1 (PTPMT1, Q8WUK0); Cardiolipin synthase (CRLS1, Q9UJA2); Glycerol-3-phosphate acyltransferase

Genes in the diagram
GPAM

Metabolites
CDP-DG(10:0/14:0); Coenzyme A; Cytidine monophosphate; Cytidine triphosphate; Decanoyl-CoA; Dihydroxyacetone phosphate; Glycerol 3-phosphate; Hydrogen Ion; LysoPA(10:0/0:0); NAD; NADH; PA(10:0/14:0); PG(16:0/16:0); PGP(10:0/14:0); Phosphate; Pyrophosphate; Tetradecanoyl-CoA ; Water

Description
Cardiolipin (CL) is an important component of the inner mitochondrial membrane where it constitutes about 20% of the total lipid composition. It is essential for the optimal function of numerous enzymes that are involved in mitochondrial energy metabolism (Wikipedia). Cardiolipin biosynthesis occurs mainly in the mitochondria, but there also exists an alternative synthesis route for CDP-diacylglycerol that takes place in the endoplasmic reticulum. This second route may supplement this pathway. All membrane-localized enzymes are coloured dark green in the image. First, dihydroxyacetone phosphate (or glycerone phosphate) from glycolysis is used by the cytosolic enzyme glycerol-3-phosphate dehydrogenase [NAD(+)] to synthesize sn-glycerol 3-phosphate. Second, the mitochondrial outer membrane enzyme glycerol-3-phosphate acyltransferase esterifies an acyl-group to the sn-1 position of sn-glycerol 3-phosphate to form 1-acyl-sn-glycerol 3-phosphate (lysophosphatidic acid or LPA). Third, the enzyme 1-acyl-sn-glycerol-3-phosphate acyltransferase converts LPA into phosphatidic acid (PA or 1,2-diacyl-sn-glycerol 3-phosphate) by esterifying an acyl-group to the sn-2 position of the glycerol backbone. PA is then transferred to the inner mitochondrial membrane to continue cardiolipin synthesis. Fourth, magnesium-dependent phosphatidate cytidylyltransferase catalyzes the conversion of PA into CDP-diacylglycerol. Fifth, CDP-diacylglycerol--glycerol-3-phosphate 3-phosphatidyltransferase synthesizes phosphatidylglycerophosphate (PGP). Sixth, phosphatidylglycerophosphatase and protein-tyrosine phosphatase dephosphorylates PGP to form phosphatidylglycerol (PG). Last, cardiolipin synthase catalyzes the synthesis of cardiolipin by transferring a phosphatidyl group from a second CDP-diacylglycerol to PG. It requires a divalent metal cation cofactor.

References
PMID 16678169, PMID 21173190, PMID 22409430, PMID 18238778, PMID 16460752, PMID 24549054, PMID 7772607, PMID 14702039, PMID 17974005